Cardiolipin Biosynthesis CL(i-12:0/a-17:0/i-24:0/i-19:0)[rac] (SMP0367924)

Organism: Homo sapiens
Category: Metabolite Pathway / Metabolic

Summary
Cardiolipin (CL) is an important component of the inner mitochondrial membrane where it constitutes about 20% of the total lipid composition. It is essential for the optimal function of numerous enzymes that are involved in mitochondrial energy metabolism (Wikipedia). Cardiolipin biosynthesis occurs mainly in the mitochondria, but there also exists an alternative synthesis route for CDP-diacylglycerol that takes place in the endoplasmic reticulum. This second route may supplement this pathway. All membrane-localized enzymes are coloured dark green in the image. First, dihydroxyacetone phosphate (or glycerone phosphate) from glycolysis is used by the cytosolic enzyme glycerol-3-phosphate dehydrogenase [NAD(+)] to synthesize sn-glycerol 3-phosphate. Second, the mitochondrial outer membrane enzyme glycerol-3-phosphate acyltransferase esterifies an acyl-group to the sn-1 position of sn-glycerol 3-phosphate to form 1-acyl-sn-glycerol 3-phosphate (lysophosphatidic acid or LPA). Third, the enzyme 1-acyl-sn-glycerol-3-phosphate acyltransferase converts LPA into phosphatidic acid (PA or 1,2-diacyl-sn-glycerol 3-phosphate) by esterifying an acyl-group to the sn-2 position of the glycerol backbone. PA is then transferred to the inner mitochondrial membrane to continue cardiolipin synthesis. Fourth, magnesium-dependent phosphatidate cytidylyltransferase catalyzes the conversion of PA into CDP-diacylglycerol. Fifth, CDP-diacylglycerol--glycerol-3-phosphate 3-phosphatidyltransferase synthesizes phosphatidylglycerophosphate (PGP). Sixth, phosphatidylglycerophosphatase and protein-tyrosine phosphatase dephosphorylates PGP to form phosphatidylglycerol (PG). Last, cardiolipin synthase catalyzes the synthesis of cardiolipin by transferring a phosphatidyl group from a second CDP-diacylglycerol to PG. It requires a divalent metal cation cofactor.

Proteins
Glycerol-3-phosphate dehydrogenase [NAD(+)], cytoplasmic (GPD1, P21695); 1-Acyl-sn-glycerol-3-phosphate acyltransferase epsilon (AGPAT5, Q9NUQ2); Phosphatidate cytidylyltransferase 2 (CDS2, O95674); CDP-diacylglycerol--glycerol-3-phosphate 3-phosphatidyltransferase, mitochondrial (PGS1, Q32NB8); Phosphatidylglycerophosphatase and protein-tyrosine phosphatase 1 (PTPMT1, Q8WUK0); Cardiolipin synthase (CRLS1, Q9UJA2); Glycerol-3-phosphate acyltransferase

Genes in the diagram
GPAM

Metabolites
Anteisoheptadecanoyl-CoA; CDP-DG(i-12:0/a-17:0); CDP-DG(i-24:0/i-19:0); Coenzyme A; Cytidine monophosphate; Cytidine triphosphate; Dihydroxyacetone phosphate; Glycerol 3-phosphate; Hydrogen Ion; Isododecanoyl-CoA; LysoPA(i-12:0/0:0); NAD; NADH; PA(i-12:0/a-17:0); PG(16:0/16:0); PGP(i-12:0/a-17:0); Phosphate; Pyrophosphate; Water

Reactions among these elements
1. Dihydroxyacetone phosphate + NADH => Glycerol 3-phosphate + NAD; enzyme: Glycerol-3-phosphate dehydrogenase [NAD(+)], cytoplasmic (GPD1)
2. Isododecanoyl-CoA + Glycerol 3-phosphate => Coenzyme A + LysoPA(i-12:0/0:0); enzyme: Glycerol-3-phosphate acyltransferase (GPAM)
3. LysoPA(i-12:0/0:0) + Anteisoheptadecanoyl-CoA => PA(i-12:0/a-17:0) + Coenzyme A; enzyme: 1-Acyl-sn-glycerol-3-phosphate acyltransferase epsilon (AGPAT5)
4. Cytidine triphosphate + PA(i-12:0/a-17:0) => Pyrophosphate + CDP-DG(i-12:0/a-17:0); enzyme: Phosphatidate cytidylyltransferase 2 (CDS2)
5. CDP-DG(i-12:0/a-17:0) + Glycerol 3-phosphate => PGP(i-12:0/a-17:0) + Cytidine monophosphate; enzyme: CDP-diacylglycerol--glycerol-3-phosphate 3-phosphatidyltransferase, mitochondrial (PGS1)

References
PMID 16678169, PMID 21173190, PMID 22409430, PMID 16460752, PMID 24549054, PMID 7772607, PMID 14702039, PMID 17974005